AGORA2 Streptococcus pneumoniae SP3 BS71: Arginine and proline metabolism
Organism: Streptococcus pneumoniae SP3 BS71
14 reactions and 10 genes.

1. 5-deoxyadenosine nuclosidase (5DOAN)
   5-Deoxyadenosine + H2O => 5-deoxyribose + Adenine  (cytosol)

2. Adenosylmethionine Decarboxylase (ADMDC), EC 4.1.1.50
   S-Adenosyl-L-methionine + H+ => S-Adenosylmethioninamine + CO2  (cytosol)
   Rhea 15984; KEGG R00178; MetaNetX MNXR95455

3. Arginine deiminase (ARGDA), EC 3.5.3.6
   L-arginine + H2O => L-citrulline + Ammonium  (cytosol)
   Genes: CGSSP3BS71_RS16850
   MetaNetX MNXR81722

4. arginine decarboxylase (ARGDC), EC 4.1.1.19
   L-arginine + H+ => agmatinium(2+) + CO2  (cytosol)
   Genes: CGSSP3BS71_RS17760
   MetaNetX MNXR778

5. Agmantine deiminase (AGMD), EC 3.5.3.12
   agmatinium(2+) + H2O => N-Carbamoylputrescine + Ammonium  (cytosol)
   Genes: CGSSP3BS71_RS17790
   MetaNetX MNXR81576

6. Carbamate kinase (CBMKr), EC 2.7.2.2
   ATP + CO2 + Ammonium <=> ADP + Carbamoyl phosphate + 2 H+  (cytosol)
   Genes: CGSSP3BS71_RS16860
   MetaNetX MNXR81878

7. L-Erythro-4-Hydroxyglutamate:2-Oxoglutarate Aminotransferase (EHGLAT), EC 2.6.1.1
   2-Oxoglutarate + erythro-4-hydroxy-L-glutamate(1-) => 4-hydroxy-2-oxoglutarate(2-) + L-glutamate  (cytosol)
   Genes: CGSSP3BS71_RS18760
   MetaNetX MNXR33771

8. 2-dehydro-3-deoxy-phosphogluconate aldolase (DDPGA), EC 4.1.2.14
   4-hydroxy-2-oxoglutarate(2-) <=> glyoxylate + Pyruvate  (cytosol)
   Genes: CGSSP3BS71_RS13700 and CGSSP3BS71_RS13700
   MetaNetX MNXR1487

9. glutamate 5-kinase (GLU5K), EC 2.7.2.11
   ATP + L-glutamate => ADP + L-Glutamate 5-phosphate  (cytosol)
   Genes: 406556.6.1086.peg
   MetaNetX MNXR32778

10. Glutamate-5-semialdehyde dehydrogenase, reversible (G5SDr), EC 1.2.1.41
   L-Glutamate 5-phosphate + H+ + NADPH <=> L-Glutamate 5-semialdehyde + NADP+ + phosphate  (cytosol)
   Genes: 406556.6.1087.peg
   MetaNetX MNXR2454

11. methylthioadenosine nucleosidase (MTAN), EC 3.2.2.16
   5-Methylthioadenosine + H2O => 5-Methylthio-D-ribose + Adenine  (cytosol)
   Genes: CGSSP3BS71_RS18145 and CGSSP3BS71_RS18145
   MetaNetX MNXR3638

12. ornithine transaminase (ORNTA), EC 2.6.1.13
   2-Oxoglutarate + Ornithine => L-Glutamate 5-semialdehyde + L-glutamate  (cytosol)
   MetaNetX MNXR32050

13. L-ProlineNADP+ 5-oxidoreductase (P5CRyr), EC 1.5.1.2
   NADP+ + L-proline <=> 1-Pyrroline-5-carboxylate + 2 H+ + NADPH  (cytosol)
   Genes: CGSSP3BS71_RS17850
   MetaNetX MNXR7299

14. L-ProlineNAD+ 5-Oxidoreductase (PRO1x), EC 1.5.1.2, 1.5.99.8
   NAD+ + L-proline => 1-Pyrroline-5-carboxylate + 2 H+ + NADH  (cytosol)
   Genes: CGSSP3BS71_RS17850
   Rhea 14108; KEGG R01248; MetaNetX MNXR102303